# De Novo Triacylglycerol Biosynthesis TG(18:4(6Z,9Z,12Z,15Z)/20:2(11Z,14Z)/20:4(8Z,11Z,14Z,17Z)) (SMP0033392, PW034294)

Organism: Homo sapiens
Category: Metabolic

## Description
A triglyceride (TG, triacylglycerol, TAG, or triacylglyceride) is an ester derived from glycerol and three fatty acids. Triglycerides are the main constituents of body fat in humans and other animals, as well as vegetable fat. They are also present in the blood to enable the bidirectional transference of adipose fat and blood glucose from the liver, and are a major component of human skin oils. (Wikipedia) De novo biosynthesis of triglycerides is also known as the phosphatidic acid pathway, and it is mainly associated with the liver and adipose tissue. All membrane-localized enzymes are coloured dark green in the image. First, dihydroxyacetone phosphate (or glycerone phosphate) from glycolysis is used by the cytosolic enzyme glycerol-3-phosphate dehydrogenase [NAD(+)] to synthesize sn-glycerol 3-phosphate. Second, the mitochondrial outer membrane enzyme glycerol-3-phosphate acyltransferase esterifies an acyl-group to the sn-1 position of sn-glycerol 3-phosphate to form 1-acyl-sn-glycerol 3-phosphate (lysophosphatidic acid or LPA). The next three steps are localized to the endoplasmic reticulum membrane. The enzyme 1-acyl-sn-glycerol-3-phosphate acyltransferase converts LPA into phosphatidic acid (1,2-diacyl-sn-glycerol 3-phosphate) by esterifying an acyl-group to the sn-2 position of the glycerol backbone. Next, magnesium-dependent phosphatidate phosphatase catalyzes the conversion of phosphatidic acid into diacylglycerol. Last, the enzyme diacylglycerol O-acyltransferase synthesizes triacylglycerol from diacylglycerol and a fatty acyl-CoA.

## Reactions and transport
1. NADH + Dihydroxyacetone phosphate + Hydrogen Ion => NAD + Glycerol 3-phosphate; enzyme: Glycerol-3-phosphate dehydrogenase [NAD(+)], cytoplasmic (GPD1)
2. Glycerol 3-phosphate + Stearidonoyl-CoA => Coenzyme A + LPA(18:4(6Z,9Z,12Z,15Z)/0:0); enzyme: Glycerol-3-phosphate acyltransferase 1, mitochondrial (GPAM)
3. LPA(18:4(6Z,9Z,12Z,15Z)/0:0) + Eicosadienoyl-CoA => Coenzyme A + PA(18:4(6Z,9Z,12Z,15Z)/20:2(11Z,14Z)); enzyme: 1-acyl-sn-glycerol-3-phosphate acyltransferase alpha (AGPAT1)
4. Water + PA(18:4(6Z,9Z,12Z,15Z)/20:2(11Z,14Z)) => DG(18:4(6Z,9Z,12Z,15Z)/20:2(11Z,14Z)/0:0) + Phosphate; enzyme: Phosphatidate phosphatase LPIN1 (LPIN1)
5. DG(18:4(6Z,9Z,12Z,15Z)/20:2(11Z,14Z)/0:0) + Eicosatetraenoyl-CoA => Coenzyme A + TG(18:4(6Z,9Z,12Z,15Z)/20:2(11Z,14Z)/20:4(8Z,11Z,14Z,17Z)); enzyme: Diacylglycerol O-acyltransferase 1 (DGAT1)

## Linked pathways
Glycolysis via Dihydroxyacetone phosphate

## Proteins
Glycerol-3-phosphate acyltransferase 1, mitochondrial (GPAM, Q9HCL2); Glycerol-3-phosphate dehydrogenase [NAD(+)], cytoplasmic (GPD1, P21695); 1-acyl-sn-glycerol-3-phosphate acyltransferase alpha (AGPAT1, Q99943); Diacylglycerol O-acyltransferase 1 (DGAT1, O75907); Phosphatidate phosphatase LPIN1 (LPIN1, Q14693)

## Metabolites
Coenzyme A; DG(18:4(6Z,9Z,12Z,15Z)/20:2(11Z,14Z)/0:0); Dihydroxyacetone phosphate; Eicosadienoyl-CoA; Eicosatetraenoyl-CoA; Glycerol 3-phosphate; Hydrogen Ion; LPA(18:4(6Z,9Z,12Z,15Z)/0:0); NAD; NADH; PA(18:4(6Z,9Z,12Z,15Z)/20:2(11Z,14Z)); Phosphate; Stearidonoyl-CoA; TG(18:4(6Z,9Z,12Z,15Z)/20:2(11Z,14Z)/20:4(8Z,11Z,14Z,17Z)); Water

## References
PMID 18238778, PMID 21873652, PMID 16214399, PMID 8944226, PMID 24549054, PMID 7772607, PMID 14702039, PMID 17974005